Path2Models BMID000000142521: Butirosin and neomycin biosynthesis
Organism: Corynebacterium glutamicum (strain ATCC 13032 / DSM 20300 / JCM 1318 / LMG 3730 / NCIMB 10025)
3 reactions and 4 genes.
The model assigns no subsystems; reactions are grouped by the KEGG pathway of their KEGG reaction, so a group may be only a fragment of its pathway. Arrows are two-way because the pipeline did not curate directions.

reaction | equation | compartment | EC | gene rule | PMID
MNXR2720_i: ATP:D-glucose 6-phosphotransferase | H(+) + beta-D-glucose 6-phosphate(2-) + ADP <=> ATP + D-glucopyranose | intracellular | 2.7.1.1, 2.7.1.2 | cg2399 | -
MNXR55424_i: FMNH2:NADP+ oxidoreductase | 2 H(+) + flavin mononucleotide + NADPH <=> FMNH2 + NADP(+) | intracellular | 1.5.1.-, 1.5.1.29, 1.5.1.38, 1.5.1.39 | cg1850 | -
MNXR55427_i: FMNH2:NAD+ oxidoreductase | 2 H(+) + NADH(2-) + flavin mononucleotide <=> FMNH2 + NAD(+) | intracellular | 1.5.1.-, 1.5.1.29, 1.5.1.39, 1.5.1.41, 1.5.1.42 | cg1850 or MetaCyc_GJDM_3021_MONOMER or MetaCyc_GJDM_3025_MONOMER | -

Genes: cg2399, cg1850, MetaCyc_GJDM_3021_MONOMER, MetaCyc_GJDM_3025_MONOMER